Cardiolipin Biosynthesis CL(i-14:0/a-15:0/i-19:0/i-24:0)[rac] (SMP0365445)

Organism: Homo sapiens
Category: Metabolite Pathway / Metabolic

Description:
Cardiolipin (CL) is an important component of the inner mitochondrial membrane where it constitutes about 20% of the total lipid composition. It is essential for the optimal function of numerous enzymes that are involved in mitochondrial energy metabolism (Wikipedia). Cardiolipin biosynthesis occurs mainly in the mitochondria, but there also exists an alternative synthesis route for CDP-diacylglycerol that takes place in the endoplasmic reticulum. This second route may supplement this pathway. All membrane-localized enzymes are coloured dark green in the image. First, dihydroxyacetone phosphate (or glycerone phosphate) from glycolysis is used by the cytosolic enzyme glycerol-3-phosphate dehydrogenase [NAD(+)] to synthesize sn-glycerol 3-phosphate. Second, the mitochondrial outer membrane enzyme glycerol-3-phosphate acyltransferase esterifies an acyl-group to the sn-1 position of sn-glycerol 3-phosphate to form 1-acyl-sn-glycerol 3-phosphate (lysophosphatidic acid or LPA). Third, the enzyme 1-acyl-sn-glycerol-3-phosphate acyltransferase converts LPA into phosphatidic acid (PA or 1,2-diacyl-sn-glycerol 3-phosphate) by esterifying an acyl-group to the sn-2 position of the glycerol backbone. PA is then transferred to the inner mitochondrial membrane to continue cardiolipin synthesis. Fourth, magnesium-dependent phosphatidate cytidylyltransferase catalyzes the conversion of PA into CDP-diacylglycerol. Fifth, CDP-diacylglycerol--glycerol-3-phosphate 3-phosphatidyltransferase synthesizes phosphatidylglycerophosphate (PGP). Sixth, phosphatidylglycerophosphatase and protein-tyrosine phosphatase dephosphorylates PGP to form phosphatidylglycerol (PG). Last, cardiolipin synthase catalyzes the synthesis of cardiolipin by transferring a phosphatidyl group from a second CDP-diacylglycerol to PG. It requires a divalent metal cation cofactor.

Reactions among these elements:
1. Dihydroxyacetone phosphate + NADH => Glycerol 3-phosphate + NAD; catalysed by Glycerol-3-phosphate dehydrogenase [NAD(+)], cytoplasmic (GPD1)
2. Isotetradecanoyl-CoA + Glycerol 3-phosphate => Coenzyme A + LysoPA(i-14:0/0:0); catalysed by Glycerol-3-phosphate acyltransferase (GPAM)
3. LysoPA(i-14:0/0:0) + Anteisopentadecanoyl-CoA => PA(i-14:0/a-15:0) + Coenzyme A; catalysed by 1-Acyl-sn-glycerol-3-phosphate acyltransferase epsilon (AGPAT5)
4. Cytidine triphosphate + PA(i-14:0/a-15:0) => Pyrophosphate + CDP-DG(i-14:0/a-15:0); catalysed by Phosphatidate cytidylyltransferase 2 (CDS2)
5. CDP-DG(i-14:0/a-15:0) + Glycerol 3-phosphate => PGP(i-14:0/a-15:0) + Cytidine monophosphate; catalysed by CDP-diacylglycerol--glycerol-3-phosphate 3-phosphatidyltransferase, mitochondrial (PGS1)

Proteins:
Glycerol-3-phosphate dehydrogenase [NAD(+)], cytoplasmic (GPD1, P21695); 1-Acyl-sn-glycerol-3-phosphate acyltransferase epsilon (AGPAT5, Q9NUQ2); Phosphatidate cytidylyltransferase 2 (CDS2, O95674); CDP-diacylglycerol--glycerol-3-phosphate 3-phosphatidyltransferase, mitochondrial (PGS1, Q32NB8); Phosphatidylglycerophosphatase and protein-tyrosine phosphatase 1 (PTPMT1, Q8WUK0); Cardiolipin synthase (CRLS1, Q9UJA2); Glycerol-3-phosphate acyltransferase

Genes in the diagram:
GPAM

Metabolites:
Anteisopentadecanoyl-CoA; CDP-DG(i-14:0/a-15:0); CDP-DG(i-19:0/i-24:0); Coenzyme A; Cytidine monophosphate; Cytidine triphosphate; Dihydroxyacetone phosphate; Glycerol 3-phosphate; Hydrogen Ion; Isotetradecanoyl-CoA; LysoPA(i-14:0/0:0); NAD; NADH; PA(i-14:0/a-15:0); PG(16:0/16:0); PGP(i-14:0/a-15:0); Phosphate; Pyrophosphate; Water

References:
PMID 16678169, PMID 21173190, PMID 22409430, PMID 16460752, PMID 24549054, PMID 7772607, PMID 14702039, PMID 17974005